Phenylalanine, tyrosine and tryptophan biosynthesis in Wolbachia endosymbiont of Drosophila melanogaster
Subsystem of KBase model GCF_000008025.1, a genome-scale metabolic model of Wolbachia endosymbiont of Drosophila melanogaster. It holds 13 reactions.
The model file names no subsystems; reactions are grouped by the subsystem or pathway that their identifiers have in BiGG, VMH, KEGG or MetaCyc, so a group may be only a fragment of its pathway.

reaction | equation | compartment | EC | gene rule | PMID
rxn01332_c0: Phosphoenolpyruvate:D-erythrose-4-phosphate C-(1-carboxyvinyl)transferase (phosphate hydrolysing, 2-carboxy-2-oxoethyl-forming) | H2O + Phosphoenolpyruvate + D-Erythrose4-phosphate → Phosphate + DAHP | cytosol | 2.5.1.54, 4.1.2.15 | - | -
rxn02212_c0: 2-Dehydro-3-deoxy-D-arabino-heptonate 7-phosphate phosphate-lyase (cyclyzing) | DAHP → Phosphate + 5-Dehydroquinate | cytosol | 4.2.3.4 | - | -
rxn02213_c0: 3-Dehydroquinate hydro-lyase | 5-Dehydroquinate → H2O + 3-Dehydroshikimate | cytosol | 4.2.1.10 | - | -
rxn01188_c0: 3-Dehydroshikimate hydro-lyase | 3-Dehydroshikimate → H2O + Protocatechuate | cytosol | 4.2.1.118 | - | -
rxn01740_c0: Shikimate:NADP+ 3-oxidoreductase | NADPH + H+ + 3-Dehydroshikimate → NADP + Shikimate | cytosol | 1.1.1.25, 1.1.1.282 | - | -
rxn01739_c0: ATP:shikimate 3-phosphotransferase | ATP + Shikimate → ADP + H+ + 3-phosphoshikimate | cytosol | 2.7.1.71 | - | -
rxn02476_c0: Phosphoenolpyruvate:3-phosphoshikimate 5-O-(1-carboxyvinyl)-transferase | Phosphoenolpyruvate + 3-phosphoshikimate → Phosphate + 5-O--1-Carboxyvinyl-3-phosphoshikimate | cytosol | 2.5.1.19 | - | -
rxn01255_c0: 5-O-(1-Carboxyvinyl)-3-phosphoshikimate phosphate-lyase (chorismate-forming) | 5-O--1-Carboxyvinyl-3-phosphoshikimate → Phosphate + Chorismate | cytosol | 4.2.3.5 | - | -
rxn01256_c0: Chorismate pyruvatemutase | Chorismate → Prephenate | cytosol | 5.4.99.5 | - | -
rxn01000_c0: prephenate hydro-lyase (decarboxylating; phenylpyruvate-forming) | H+ + Prephenate → H2O + CO2 + Phenylpyruvate | cytosol | 4.2.1.51, 4.2.1.91 | - | -
rxn00791_c0: N-(5-Phospho-D-ribosyl)anthranilate:pyrophosphate phosphoribosyl-transferase | Anthranilate + PRPP → PPi + H+ + N-5-phosphoribosyl-anthranilate | cytosol | 2.4.2.18 | - | -
rxn02508_c0: N-(5-Phospho-beta-D-ribosyl)anthranilate ketol-isomerase | N-5-phosphoribosyl-anthranilate → 1-(2-carboxyphenylamino)-1-deoxyribulose 5-phosphate | cytosol | 5.3.1.24 | - | -
rxn02507_c0: 1-(2-Carboxyphenylamino)-1-deoxy-D-ribulose-5-phosphate carboxy-lyase(cyclizing) | H+ + 1-(2-carboxyphenylamino)-1-deoxyribulose 5-phosphate → H2O + CO2 + Indoleglycerol phosphate | cytosol | 4.1.1.48 | - | -